modelPP_Glucoseoxidase (edkerk/pcSecYeastSpecies): Exchange and demand reactions (part 3 of 4)
Organism: Komagataella phaffii GS115
4392 reactions.

Boundary reactions, cytoplasm, leaves the system: PFK26_no_3_fwd_complex; PFK26_no_4_fwd_complex; PGCD_no_1_fwd_complex; PGI_no_1_fwd_complex; PGI_no_1_rvs_complex; PGK_no_1_fwd_complex; PGK_no_1_rvs_complex; PGL_no_1_fwd_complex; PGL_no_2_fwd_complex; PGM_no_1_fwd_complex; PGM_no_1_rvs_complex; PGM_no_2_fwd_complex; PGM_no_2_rvs_complex; PGM_no_3_fwd_complex; PGM_no_3_rvs_complex; PGM_no_4_fwd_complex; PGM_no_4_rvs_complex; PGMT_no_1_fwd_complex; PGMT_no_1_rvs_complex; PGMT_no_2_fwd_complex; PGMT_no_2_rvs_complex; PHCDm_no_1_fwd_complex; PHETA1_no_1_fwd_complex; PHETA1_no_1_rvs_complex; PHETA1_no_2_fwd_complex; PHETA1_no_2_rvs_complex; PHETRS_no_1_fwd_complex; PHETRSm_no_1_fwd_complex; PI45BPP_PP_no_1_fwd_complex; PI45BP5P_no_1_fwd_complex; PI45BP5P_no_2_fwd_complex; PI45BP5P_no_3_fwd_complex; PIN3K_PP_no_1_fwd_complex; PIN3K_PP_no_2_fwd_complex; PINOS_PP_no_1_fwd_complex; PIt2r_no_1_fwd_complex; PIt2r_no_1_rvs_complex; PIt2r_no_2_fwd_complex; PIt2r_no_2_rvs_complex; PIt2r_no_3_fwd_complex; PIt2r_no_3_rvs_complex; PMANM_no_1_fwd_complex; PMANM_no_1_rvs_complex; PMDPHT_no_1_fwd_complex; PMEVK_no_1_fwd_complex; PMPK_no_1_fwd_complex; PMPK_no_2_fwd_complex; PNTK_no_1_fwd_complex; PPA_no_1_fwd_complex; PPA_no_2_fwd_complex; PPA_no_3_fwd_complex; PPAm_no_1_fwd_complex; PPBNGS_no_1_fwd_complex; PPCDC_no_1_fwd_complex; PPCDC_no_2_fwd_complex; PPCK_no_1_fwd_complex; PPM_no_1_fwd_complex; PPM_no_1_rvs_complex; PPND2_no_1_fwd_complex; PPNDH_no_1_fwd_complex; PPPGOm_no_1_fwd_complex; PRAGSr_no_1_fwd_complex; PRAGSr_no_1_rvs_complex; PRAIi_no_1_fwd_complex; PRAIS_no_1_fwd_complex; PRAIS_no_2_fwd_complex; PRAMPC_no_1_fwd_complex; PRASCS_no_1_fwd_complex; PRASCS_no_1_rvs_complex; PRATPP_no_1_fwd_complex; PRFGS_no_1_fwd_complex; PRMICIi_no_1_fwd_complex; PRO1xm_no_1_fwd_complex; PROTRS_no_1_fwd_complex; PROTRS_no_2_fwd_complex; PRPPS_no_1_fwd_complex; PRPPS_no_1_rvs_complex; PRPPS_no_2_fwd_complex; PRPPS_no_2_rvs_complex; PRPPS_no_3_fwd_complex; PRPPS_no_3_rvs_complex; PRPPS_no_4_fwd_complex; PRPPS_no_4_rvs_complex; PSCVTi_no_1_fwd_complex; PSERT_no_1_fwd_complex; PSP_L_no_1_fwd_complex; PSPHS_no_1_fwd_complex; PTPATi_no_1_fwd_complex; PUNP1_no_1_fwd_complex; PUNP1_no_1_rvs_complex; PUNP2_no_1_fwd_complex; PUNP2_no_1_rvs_complex; PUNP3_no_1_fwd_complex; PUNP3_no_1_rvs_complex; PUNP4_no_1_fwd_complex; PUNP4_no_1_rvs_complex; PUNP5_no_1_fwd_complex; PUNP5_no_1_rvs_complex; PUNP6_no_1_fwd_complex; PUNP6_no_1_rvs_complex; PYK_no_1_fwd_complex; PYRDC_no_1_fwd_complex; PYRDC_no_2_fwd_complex; RBFK_no_1_fwd_complex; RBFSa_no_1_fwd_complex; RBFSa_no_2_fwd_complex; RBFSb_no_1_fwd_complex; RBK_no_1_fwd_complex; RNDR1_no_1_fwd_complex; RNDR1_no_2_fwd_complex; RNDR1_no_3_fwd_complex; RNDR2_no_1_fwd_complex; RNDR2_no_2_fwd_complex; RNDR2_no_3_fwd_complex; RNDR3_no_1_fwd_complex; RNDR3_no_2_fwd_complex; RNDR4_no_1_fwd_complex; RNDR4_no_2_fwd_complex; RPE_no_1_fwd_complex; RPE_no_1_rvs_complex; RPE_no_2_fwd_complex; RPE_no_2_rvs_complex; RPI_no_1_fwd_complex; RPI_no_1_rvs_complex; RPI_no_2_fwd_complex; RPI_no_2_rvs_complex; SACCD1_no_1_fwd_complex; SACCD1_no_1_rvs_complex; SACCD2_no_1_fwd_complex; SACCD2_no_1_rvs_complex; SADT_no_1_fwd_complex; SAM24MT_no_1_fwd_complex; SBPP1er_no_1_fwd_complex; SERD_L_no_1_fwd_complex; SERD_L_no_2_fwd_complex; SERPT_no_1_fwd_complex; SERTRS_no_1_fwd_complex; SERTRS_no_2_fwd_complex; SFGTH_no_1_fwd_complex; SFGTH_no_1_rvs_complex; SHCHF_no_1_fwd_complex; SHK3D_no_1_fwd_complex; SHKK_no_1_fwd_complex; SLCBK1_no_1_fwd_complex; SLCBK2_no_1_fwd_complex; SO4ti_no_1_fwd_complex; SO4ti_no_2_fwd_complex; SPMS_no_1_fwd_complex; SPMS_no_2_fwd_complex; SPRMS_no_1_fwd_complex.
Boundary reactions, cytoplasm, leaves the system: SPRMS_no_2_fwd_complex; SQLErx_no_1_fwd_complex; SQLErx_no_2_fwd_complex; SQLErx_no_3_fwd_complex; SQLErx_no_4_fwd_complex; SQLEr_no_1_fwd_complex; SQLEr_no_2_fwd_complex; SQLS_no_1_fwd_complex; SSALy_no_1_fwd_complex; SUCCtm_no_1_fwd_complex; SUCD1m_no_1_fwd_complex; SUCD1m_no_1_rvs_complex; SUCD3_u6m_no_1_fwd_complex; SUCFUMtm_no_1_fwd_complex; SUCFUMtm_no_2_fwd_complex; SUCFUMtm_no_3_fwd_complex; SUCOASm_no_1_fwd_complex; SUCOASm_no_1_rvs_complex; SULR_no_1_fwd_complex; SULR_no_1_rvs_complex; SULR_no_2_fwd_complex; SULR_no_2_rvs_complex; TALA_no_1_fwd_complex; TALA_no_1_rvs_complex; TALA_no_2_fwd_complex; TALA_no_2_rvs_complex; TAUDO_no_1_fwd_complex; TAUDO_no_2_fwd_complex; TAUDO_no_3_fwd_complex; THFATm_no_1_fwd_complex; THFATm_no_2_fwd_complex; THFATm_no_3_fwd_complex; THFATm_no_4_fwd_complex; THFGLUS_no_1_fwd_complex; THFGLUS_no_1_rvs_complex; THFGLUS_no_2_fwd_complex; THFGLUS_no_2_rvs_complex; THRAi_no_1_fwd_complex; THRD_L_no_1_fwd_complex; THRD_L_no_2_fwd_complex; THRS_no_1_fwd_complex; THRTRS_no_1_fwd_complex; THRTRSm_no_1_fwd_complex; TKT1_no_1_fwd_complex; TKT1_no_1_rvs_complex; TKT1_no_2_fwd_complex; TKT1_no_2_rvs_complex; TKT1_no_3_fwd_complex; TKT1_no_3_rvs_complex; TKT2_no_1_fwd_complex; TKT2_no_1_rvs_complex; TKT2_no_2_fwd_complex; TKT2_no_2_rvs_complex; TKT2_no_3_fwd_complex; TKT2_no_3_rvs_complex; TMDPK_no_1_fwd_complex; TMDS_no_1_fwd_complex; TMPPP_no_1_fwd_complex; TMPPP_no_2_fwd_complex; TPI_no_1_fwd_complex; TPI_no_1_rvs_complex; TRDR_no_1_fwd_complex; TRDR_no_2_fwd_complex; TRE6PP_no_1_fwd_complex; TRE6PS_no_1_fwd_complex; TREH_no_1_fwd_complex; TRIGS_PP_no_1_fwd_complex; TRIGS_PP_no_2_fwd_complex; TRIGS_PP_no_3_fwd_complex; TRPO2_no_1_fwd_complex; TRPS1_no_1_fwd_complex; TRPS1_no_2_fwd_complex; TRPTRS_no_1_fwd_complex; TRPTRSm_no_1_fwd_complex; TYRTAi_no_1_fwd_complex; TYRTAi_no_2_fwd_complex; TYRTAi_no_3_fwd_complex; TYRTRS_no_1_fwd_complex; TYRTRSm_no_1_fwd_complex; UDPACGLP_no_1_fwd_complex; UDPACGLP_no_1_rvs_complex; UGLYCHr_no_1_fwd_complex; UGLYCHr_no_1_rvs_complex; UMPK_no_1_fwd_complex; UMPK_no_1_rvs_complex; UNK3_no_1_fwd_complex; UNK3_no_2_fwd_complex; UPP3MT_no_1_fwd_complex; UPP3S_no_1_fwd_complex; UPPDC1_no_1_fwd_complex; UPPRT_no_1_fwd_complex; UREASE_no_1_fwd_complex; UREASE_no_1_rvs_complex; URIDK2r_no_1_fwd_complex; URIDK2r_no_1_rvs_complex; URIDK2r_no_2_fwd_complex; URIDK2r_no_2_rvs_complex; URIK1_no_1_fwd_complex; URIK2_no_1_fwd_complex; VALTA_no_1_fwd_complex; VALTA_no_1_rvs_complex; VALTRS_no_1_fwd_complex; VALTRSm_no_1_fwd_complex; XYLK_no_1_fwd_complex; CCP2m_no_1_fwd_complex; CCP2m_no_2_fwd_complex; CCP2m_no_3_fwd_complex; CYOOm_no_1_fwd_complex; L_LACD2cm_no_1_fwd_complex; L_LACD2cm_no_2_fwd_complex; D_LACDcm_no_1_fwd_complex; D_LACDcm_no_2_fwd_complex; D_LACDcm_no_3_fwd_complex; D_LACDcm_no_4_fwd_complex; D_LACDcm_no_5_fwd_complex; AGTi_no_1_fwd_complex; MCITL2m_no_1_fwd_complex; AOD_no_1_fwd_complex; AOD_no_2_fwd_complex; UTPH1_no_1_fwd_complex; UTPH1_no_2_fwd_complex; ACCOACrm_no_1_fwd_complex; ACCOACrm_no_1_rvs_complex; ALCD2irm_no_1_fwd_complex; GAT1_PP_no_1_fwd_complex; GAT1_PP_no_2_fwd_complex; ALDD22x_no_1_fwd_complex; MCITSm_no_1_fwd_complex; PLD_PP_no_1_fwd_complex; LPCAT_PP_no_1_fwd_complex; PMETM_PP_no_1_fwd_complex; PMETM_PP_no_2_fwd_complex; TAGL_PP_no_1_fwd_complex; TAGL_PP_no_2_fwd_complex; TAGL_PP_no_3_fwd_complex; TAGL_PP_no_4_fwd_complex; TAGL_PP_no_5_fwd_complex; TAGL_PP_no_6_fwd_complex; PPYRDC_no_1_fwd_complex; PPYRDC_no_2_fwd_complex; PPYRDC_no_3_fwd_complex; DAS_no_1_fwd_complex; DAS_no_2_fwd_complex; EPISTAT_PP_no_1_fwd_complex; ERGSTAT_PP_no_1_fwd_complex; FECOSTAT_PP_no_1_fwd_complex; LANOSTAT_PP_no_1_fwd_complex; ZYMSTAT_PP_no_1_fwd_complex; ZYMSTESTH_PP_no_1_fwd_complex; ZYMSTESTH_PP_no_2_fwd_complex.
Boundary reactions, cytoplasm, leaves the system: DASYN_PP_no_1_fwd_complex; DASYN_PP_no_1_rvs_complex; PSERS_PP_no_1_fwd_complex; PSERDg_PP_no_1_fwd_complex; PSERDm_PP_no_1_fwd_complex; ERGSTGLCT_no_1_fwd_complex; EPISTESTH_PP_no_1_fwd_complex; EPISTESTH_PP_no_2_fwd_complex; ERGSTESTH_PP_no_1_fwd_complex; ERGSTESTH_PP_no_2_fwd_complex; FECOSTESTH_PP_no_1_fwd_complex; FECOSTESTH_PP_no_2_fwd_complex; LANOSTESTH_PP_no_1_fwd_complex; LANOSTESTH_PP_no_2_fwd_complex; 2HMHMBQMTm_no_1_fwd_complex; LALDO3_no_1_fwd_complex; LALDO3_no_2_fwd_complex; ADHAPR_PP_no_1_fwd_complex; CYSTGS_no_1_fwd_complex; PIN4K_PP_no_1_fwd_complex; PIN4K_PP_no_2_fwd_complex; MFAPS_PP_no_1_fwd_complex; MFAPS_PP_no_2_fwd_complex; PI4P5K_PP_no_1_fwd_complex; 3MOPDC_no_1_fwd_complex; SHCHD_no_1_fwd_complex; 3DH5HPBMTm_no_1_fwd_complex; 2HPMBQMTm_no_1_fwd_complex; 2HPMBQMTm_no_2_fwd_complex; 2HPMBQMTm_no_3_fwd_complex; 2HPMMBQMOm_no_1_fwd_complex; 2HPMMBQMOm_no_2_fwd_complex; HBZOPT6m_no_1_fwd_complex; 3OPHB5Hm_no_1_fwd_complex; POLYAO3_no_1_fwd_complex; ACtr_no_1_fwd_complex; ACtr_no_1_rvs_complex; PYRt_no_1_fwd_complex; ASPGLU2m_no_1_fwd_complex; ASPGLU2m_no_2_fwd_complex; GTPt2m_no_1_fwd_complex; ALAtmi_no_1_fwd_complex; COAtim_no_1_fwd_complex; UTPtm_no_1_fwd_complex; ILEtmi_no_1_fwd_complex; HISt6_no_1_fwd_complex; HISt6_no_2_fwd_complex; HISt6_no_3_fwd_complex; ILEt7_no_1_fwd_complex; ILEt7_no_2_fwd_complex; ILEt7_no_3_fwd_complex; LCYSTintv_no_1_fwd_complex; LCYSTintv_no_2_fwd_complex; LEUt7_no_1_fwd_complex; LEUt7_no_2_fwd_complex; LYSt6_no_1_fwd_complex; LYSt6_no_2_fwd_complex; LYSt6_no_3_fwd_complex; TYRt6_no_1_fwd_complex; TYRt6_no_2_fwd_complex; TYRt6_no_3_fwd_complex; TYRt7_no_1_fwd_complex; TYRt7_no_2_fwd_complex; ARGt6_no_1_fwd_complex; ASNt7_no_1_fwd_complex; ASNt7_no_2_fwd_complex; ASNt7_no_3_fwd_complex; ASPt7_no_1_fwd_complex; GLNt7_no_1_fwd_complex; GLNt7_no_2_fwd_complex; GLNt7_no_3_fwd_complex; GLNt7_no_4_fwd_complex; GTHRDabcv_no_1_fwd_complex; PIt5m_no_1_fwd_complex; PIt5m_no_1_rvs_complex; NADPH2_u6cm_no_1_fwd_complex; DABTDHR_no_1_fwd_complex; FAS1_4_no_1_fwd_complex; FAS1_6_no_1_fwd_complex; FAS1_8_no_1_fwd_complex; FAS1_10_no_1_fwd_complex; FAS1_12_no_1_fwd_complex; FAS1_14_no_1_fwd_complex; FAS1_16_no_1_fwd_complex; FAS1_18_no_1_fwd_complex; FAS2_4_no_1_fwd_complex; FAS2_6_no_1_fwd_complex; FAS2_8_no_1_fwd_complex; FAS2_10_no_1_fwd_complex; FAS2_12_no_1_fwd_complex; FAS2_14_no_1_fwd_complex; FAS2_16_no_1_fwd_complex; FAS2_18_no_1_fwd_complex; FAS3_4_no_1_fwd_complex; FAS3_6_no_1_fwd_complex; FAS3_8_no_1_fwd_complex; FAS3_10_no_1_fwd_complex; FAS3_12_no_1_fwd_complex; FAS3_14_no_1_fwd_complex; FAS3_16_no_1_fwd_complex; FAS3_18_no_1_fwd_complex; FAS4_4_no_1_fwd_complex; FAS4_6_no_1_fwd_complex; FAS4_8_no_1_fwd_complex; FAS4_10_no_1_fwd_complex; FAS4_12_no_1_fwd_complex; FAS4_14_no_1_fwd_complex; FAS4_16_no_1_fwd_complex; FAS4_18_no_1_fwd_complex; FAS5_12_no_1_fwd_complex; FAS5_14_no_1_fwd_complex; FAS5_16_no_1_fwd_complex; FAS5_18_no_1_fwd_complex; FAE1_14_no_1_fwd_complex; FAE1_16_no_1_fwd_complex; FAE1_18_no_1_fwd_complex; FAE1_20_no_1_fwd_complex; FAE1_22_no_1_fwd_complex; FAE1_22_no_2_fwd_complex; FAE1_22_no_3_fwd_complex; FAE1_24_no_1_fwd_complex; FAE1_24_no_2_fwd_complex; FAE1_24_no_3_fwd_complex; FAE1_26_no_1_fwd_complex; FAE2_14_no_1_fwd_complex; FAE2_16_no_1_fwd_complex; FAE2_18_no_1_fwd_complex; FAE2_20_no_1_fwd_complex; FAE2_22_no_1_fwd_complex; FAE2_24_no_1_fwd_complex; FAE2_26_no_1_fwd_complex; FAE3_14_no_1_fwd_complex; FAE3_16_no_1_fwd_complex; FAE3_18_no_1_fwd_complex; FAE3_20_no_1_fwd_complex; FAE3_22_no_1_fwd_complex; FAE3_24_no_1_fwd_complex; FAE3_26_no_1_fwd_complex; FAE4_14_no_1_fwd_complex; FAE4_16_no_1_fwd_complex; FAE4_18_no_1_fwd_complex; FAE4_20_no_1_fwd_complex; FAE4_22_no_1_fwd_complex; FAE4_24_no_1_fwd_complex; FAE4_26_no_1_fwd_complex; FA200COAabcp_no_1_fwd_complex; FA200COAabcp_no_2_fwd_complex; FA220COAabcp_no_1_fwd_complex; FA220COAabcp_no_2_fwd_complex; RMNDH_no_1_fwd_complex.
Boundary reactions, cytoplasm, leaves the system: RMNDH_no_1_rvs_complex; RHAMLAC_no_1_fwd_complex; RHAMLAC_no_1_rvs_complex; RHAMDH_no_1_fwd_complex; KDRALD_no_1_fwd_complex; DHAKx_no_1_fwd_complex; FBAx_no_1_fwd_complex; FBAx_no_1_rvs_complex; FBAx_no_2_fwd_complex; FBAx_no_2_rvs_complex; FBPx_no_1_fwd_complex; TKT2x_no_1_fwd_complex; TKT2x_no_1_rvs_complex; TKT2x_no_2_fwd_complex; TKT2x_no_2_rvs_complex; FBA3x_no_1_fwd_complex; FBA3x_no_1_rvs_complex; FBA3x_no_2_fwd_complex; FBA3x_no_2_rvs_complex; FBA3x_no_3_fwd_complex; FBA3x_no_3_rvs_complex; SHBPH_no_1_fwd_complex; TKT1x_no_1_fwd_complex; TKT1x_no_1_rvs_complex; TKT1x_no_2_fwd_complex; TKT1x_no_2_rvs_complex; TKT1x_no_3_fwd_complex; TKT1x_no_3_rvs_complex; RPIx_no_1_fwd_complex; RPIx_no_1_rvs_complex; RPIx_no_2_fwd_complex; RPIx_no_2_rvs_complex; PAS_chr2-1_0850_sp; sec_RAC_complex; sec_Sgt2_Get4_Get5_complex; sec_Get3_complex; sec_Dsk2p_Rad23p_Png1p_Uba1p_complex; sec_Dsk2p_Rad23p_Uba1p_complex; sec_Apl6p_Aps3p_Apm3p_Apl5p_Vam3p_Clc1p_Chc1p_Arf1p_Swa2p_Vps1p_complex; sec_Gga1p_Gga2p_Arf1p_Apl4p_Apl2p_Apm1p_Aps1p_Chc1p_Clc1p_Pep12p_Vps45p_Vps5p_Swa2p_complex; sec_Vps4p_Vps27p_Apl6p_Aps3p_Apm3p_Apl5p_Vam3p_complex; sec_Arf1p_Sec3p_Sec5p_Sec6p_Sec8p_Sec10p_Sec15p_Exo70p_Exo84p_Sec4p_Chc1p_Clc1p_complex; sec_Arf1p_Pep12p_Swa2p_Chc1p_Clc1p_Apl4p_Apl2p_Apm1p_Aps1p_complex; sec_Vps1p_Chc1p_Clc1p_complex; Mach_Ribosome_complex; Mach_Ribosome_Assembly_Factors_complex; Mach_proteasome_complex; dummyER_folding; dummyER_sp; dummy.
Boundary reactions, cytoplasm, closed by default: AT250_GQ_6803479_misfolding; AT250_GQ_6803809_misfolding; AT250_GQ_6804502_misfolding; AT250_GQ_6805214_misfolding; PAS_FragB_0008_misfolding; PAS_FragB_0061_misfolding; PAS_FragB_0064_misfolding; PAS_FragD_0026_misfolding; PAS_c034_0014_misfolding; PAS_c121_0009_misfolding; PAS_c131_0017_misfolding; PAS_c131_0021_misfolding; PAS_chr1-1_0005_misfolding; PAS_chr1-1_0006_misfolding; PAS_chr1-1_0008_misfolding; PAS_chr1-1_0054_misfolding; PAS_chr1-1_0062_misfolding; PAS_chr1-1_0067_misfolding; PAS_chr1-1_0072_misfolding; PAS_chr1-1_0079_misfolding; PAS_chr1-1_0107_misfolding; PAS_chr1-1_0111_misfolding; PAS_chr1-1_0114_misfolding; PAS_chr1-1_0132_misfolding; PAS_chr1-1_0163_misfolding; PAS_chr1-1_0164_misfolding; PAS_chr1-1_0184_misfolding; PAS_chr1-1_0195_misfolding; PAS_chr1-1_0262_misfolding; PAS_chr1-1_0275_misfolding; PAS_chr1-1_0277_misfolding; PAS_chr1-1_0280_misfolding; PAS_chr1-1_0282_misfolding; PAS_chr1-1_0299_misfolding; PAS_chr1-1_0309_misfolding; PAS_chr1-1_0313_misfolding; PAS_chr1-1_0323_misfolding; PAS_chr1-1_0324_misfolding; PAS_chr1-1_0357_misfolding; PAS_chr1-1_0360_misfolding; PAS_chr1-1_0373_misfolding; PAS_chr1-1_0389_misfolding; PAS_chr1-1_0390_misfolding; PAS_chr1-1_0394_misfolding; PAS_chr1-1_0397_misfolding; PAS_chr1-1_0402_misfolding; PAS_chr1-1_0424_misfolding; PAS_chr1-1_0427_misfolding; PAS_chr1-1_0430_misfolding; PAS_chr1-1_0436_misfolding; PAS_chr1-1_0448_misfolding; PAS_chr1-1_0457_misfolding; PAS_chr1-1_0490_misfolding; PAS_chr1-3_0016_misfolding; PAS_chr1-3_0023_misfolding; PAS_chr1-3_0028_misfolding; PAS_chr1-3_0029_misfolding; PAS_chr1-3_0033_misfolding; PAS_chr1-3_0054_misfolding; PAS_chr1-3_0078_misfolding; PAS_chr1-3_0100_misfolding; PAS_chr1-3_0122_misfolding; PAS_chr1-3_0130_misfolding; PAS_chr1-3_0187_misfolding; PAS_chr1-3_0191_misfolding; PAS_chr1-3_0195_misfolding; PAS_chr1-3_0211_misfolding; PAS_chr1-3_0239_misfolding; PAS_chr1-3_0240_misfolding; PAS_chr1-4_0003_misfolding; PAS_chr1-4_0009_misfolding; PAS_chr1-4_0015_misfolding; PAS_chr1-4_0042_misfolding; PAS_chr1-4_0047_misfolding; PAS_chr1-4_0049_misfolding; PAS_chr1-4_0074_misfolding; PAS_chr1-4_0075_misfolding; PAS_chr1-4_0082_misfolding; PAS_chr1-4_0083_misfolding; PAS_chr1-4_0095_misfolding; PAS_chr1-4_0110_misfolding; PAS_chr1-4_0139_misfolding; PAS_chr1-4_0141_misfolding; PAS_chr1-4_0144_misfolding; PAS_chr1-4_0150_misfolding; PAS_chr1-4_0153_misfolding; PAS_chr1-4_0160_misfolding; PAS_chr1-4_0181_misfolding; PAS_chr1-4_0188_misfolding; PAS_chr1-4_0198_misfolding; PAS_chr1-4_0218_misfolding; PAS_chr1-4_0222_misfolding; PAS_chr1-4_0234_misfolding; PAS_chr1-4_0249_misfolding; PAS_chr1-4_0253_misfolding; PAS_chr1-4_0264_misfolding; PAS_chr1-4_0292_misfolding; PAS_chr1-4_0293_misfolding; PAS_chr1-4_0295_misfolding; PAS_chr1-4_0303_misfolding; PAS_chr1-4_0314_misfolding; PAS_chr1-4_0329_misfolding; PAS_chr1-4_0338_misfolding; PAS_chr1-4_0380_misfolding; PAS_chr1-4_0390_misfolding; PAS_chr1-4_0392_misfolding; PAS_chr1-4_0393_misfolding; PAS_chr1-4_0429_misfolding; PAS_chr1-4_0447_misfolding; PAS_chr1-4_0450_misfolding; PAS_chr1-4_0463_misfolding; PAS_chr1-4_0489_misfolding; PAS_chr1-4_0496_misfolding; PAS_chr1-4_0519_misfolding; PAS_chr1-4_0524_misfolding; PAS_chr1-4_0534_misfolding; PAS_chr1-4_0545_misfolding; PAS_chr1-4_0551_misfolding; PAS_chr1-4_0561_misfolding; PAS_chr1-4_0566_misfolding; PAS_chr1-4_0579_misfolding; PAS_chr1-4_0598_misfolding; PAS_chr1-4_0604_misfolding; PAS_chr1-4_0608_misfolding; PAS_chr1-4_0644_misfolding; PAS_chr1-4_0659_misfolding; PAS_chr1-4_0669_misfolding; PAS_chr1-4_0697_misfolding; PAS_chr2-1_0011_misfolding; PAS_chr2-1_0014_misfolding; PAS_chr2-1_0016_misfolding; PAS_chr2-1_0037_misfolding; PAS_chr2-1_0047_misfolding; PAS_chr2-1_0060_misfolding; PAS_chr2-1_0067_misfolding; PAS_chr2-1_0093_misfolding; PAS_chr2-1_0101_misfolding; PAS_chr2-1_0107_misfolding; PAS_chr2-1_0110_misfolding; PAS_chr2-1_0115_misfolding; PAS_chr2-1_0121_misfolding; PAS_chr2-1_0158_misfolding; PAS_chr2-1_0160_misfolding; PAS_chr2-1_0173_misfolding; PAS_chr2-1_0178_misfolding; PAS_chr2-1_0191_misfolding; PAS_chr2-1_0198_misfolding; PAS_chr2-1_0202_misfolding; PAS_chr2-1_0209_misfolding; PAS_chr2-1_0221_misfolding.
Boundary reactions, cytoplasm, closed by default: PAS_chr2-1_0223_misfolding; PAS_chr2-1_0224_misfolding; PAS_chr2-1_0246_misfolding; PAS_chr2-1_0269_misfolding; PAS_chr2-1_0273_misfolding; PAS_chr2-1_0292_misfolding; PAS_chr2-1_0308_misfolding; PAS_chr2-1_0311_misfolding; PAS_chr2-1_0313_misfolding; PAS_chr2-1_0343_misfolding; PAS_chr2-1_0346_misfolding; PAS_chr2-1_0358_misfolding; PAS_chr2-1_0360_misfolding; PAS_chr2-1_0368_misfolding; PAS_chr2-1_0391_misfolding; PAS_chr2-1_0402_misfolding; PAS_chr2-1_0415_misfolding; PAS_chr2-1_0422_misfolding; PAS_chr2-1_0424_misfolding; PAS_chr2-1_0437_misfolding; PAS_chr2-1_0453_misfolding; PAS_chr2-1_0472_misfolding; PAS_chr2-1_0473_misfolding; PAS_chr2-1_0478_misfolding; PAS_chr2-1_0487_misfolding; PAS_chr2-1_0533_misfolding; PAS_chr2-1_0543_misfolding; PAS_chr2-1_0547_misfolding; PAS_chr2-1_0557_misfolding; PAS_chr2-1_0573_misfolding; PAS_chr2-1_0577_misfolding; PAS_chr2-1_0593_misfolding; PAS_chr2-1_0612_misfolding; PAS_chr2-1_0615_misfolding; PAS_chr2-1_0626_misfolding; PAS_chr2-1_0628_misfolding; PAS_chr2-1_0637_misfolding; PAS_chr2-1_0652_misfolding; PAS_chr2-1_0657_misfolding; PAS_chr2-1_0660_misfolding; PAS_chr2-1_0667_misfolding; PAS_chr2-1_0679_misfolding; PAS_chr2-1_0681_misfolding; PAS_chr2-1_0684_misfolding; PAS_chr2-1_0710_misfolding; PAS_chr2-1_0736_misfolding; PAS_chr2-1_0749_misfolding; PAS_chr2-1_0752_misfolding; PAS_chr2-1_0767_misfolding; PAS_chr2-1_0769_misfolding; PAS_chr2-1_0770_misfolding; PAS_chr2-1_0771_misfolding; PAS_chr2-1_0775_misfolding; PAS_chr2-1_0777_misfolding; PAS_chr2-1_0785_misfolding; PAS_chr2-1_0870_misfolding; PAS_chr2-1_0871_misfolding; PAS_chr2-1_0885_misfolding; PAS_chr2-2_0024_misfolding; PAS_chr2-2_0034_misfolding; PAS_chr2-2_0053_misfolding; PAS_chr2-2_0059_misfolding; PAS_chr2-2_0060_misfolding; PAS_chr2-2_0070_misfolding; PAS_chr2-2_0075_misfolding; PAS_chr2-2_0112_misfolding; PAS_chr2-2_0113_misfolding; PAS_chr2-2_0137_misfolding; PAS_chr2-2_0142_misfolding; PAS_chr2-2_0145_misfolding; PAS_chr2-2_0159_misfolding; PAS_chr2-2_0162_misfolding; PAS_chr2-2_0174_misfolding; PAS_chr2-2_0177_misfolding; PAS_chr2-2_0182_misfolding; PAS_chr2-2_0204_misfolding; PAS_chr2-2_0219_misfolding; PAS_chr2-2_0227_misfolding; PAS_chr2-2_0238_misfolding; PAS_chr2-2_0267_misfolding; PAS_chr2-2_0288_misfolding; PAS_chr2-2_0302_misfolding; PAS_chr2-2_0309_misfolding; PAS_chr2-2_0311_misfolding; PAS_chr2-2_0314_misfolding; PAS_chr2-2_0317_misfolding; PAS_chr2-2_0318_misfolding; PAS_chr2-2_0322_misfolding; PAS_chr2-2_0329_misfolding; PAS_chr2-2_0337_misfolding; PAS_chr2-2_0359_misfolding; PAS_chr2-2_0382_misfolding; PAS_chr2-2_0402_misfolding; PAS_chr2-2_0408_misfolding; PAS_chr2-2_0423_misfolding; PAS_chr2-2_0437_misfolding; PAS_chr2-2_0446_misfolding; PAS_chr2-2_0480_misfolding; PAS_chr3_0006_misfolding; PAS_chr3_0014_misfolding; PAS_chr3_0039_misfolding; PAS_chr3_0052_misfolding; PAS_chr3_0062_misfolding; PAS_chr3_0082_misfolding; PAS_chr3_0085_misfolding; PAS_chr3_0095_misfolding; PAS_chr3_0144_misfolding; PAS_chr3_0156_misfolding; PAS_chr3_0165_misfolding; PAS_chr3_0166_misfolding; PAS_chr3_0167_misfolding; PAS_chr3_0188_misfolding; PAS_chr3_0199_misfolding; PAS_chr3_0216_misfolding; PAS_chr3_0230_misfolding; PAS_chr3_0253_misfolding; PAS_chr3_0257_misfolding; PAS_chr3_0262_misfolding; PAS_chr3_0277_misfolding; PAS_chr3_0281_misfolding; PAS_chr3_0283_misfolding; PAS_chr3_0285_misfolding; PAS_chr3_0294_misfolding; PAS_chr3_0330_misfolding; PAS_chr3_0342_misfolding; PAS_chr3_0349_misfolding; PAS_chr3_0354_misfolding; PAS_chr3_0361_misfolding; PAS_chr3_0366_misfolding; PAS_chr3_0376_misfolding; PAS_chr3_0377_misfolding; PAS_chr3_0381_misfolding; PAS_chr3_0388_misfolding; PAS_chr3_0399_misfolding; PAS_chr3_0403_misfolding; PAS_chr3_0406_misfolding; PAS_chr3_0410_misfolding; PAS_chr3_0417_misfolding; PAS_chr3_0446_misfolding; PAS_chr3_0447_misfolding; PAS_chr3_0448_misfolding; PAS_chr3_0449_misfolding; PAS_chr3_0456_misfolding; PAS_chr3_0471_misfolding; PAS_chr3_0506_misfolding; PAS_chr3_0510_misfolding; PAS_chr3_0512_misfolding; PAS_chr3_0528_misfolding; PAS_chr3_0566_misfolding; PAS_chr3_0569_misfolding.
Boundary reactions, cytoplasm, closed by default: PAS_chr3_0591_misfolding; PAS_chr3_0604_misfolding; PAS_chr3_0606_misfolding; PAS_chr3_0630_misfolding; PAS_chr3_0634_misfolding; PAS_chr3_0646_misfolding; PAS_chr3_0648_misfolding; PAS_chr3_0667_misfolding; PAS_chr3_0675_misfolding; PAS_chr3_0676_misfolding; PAS_chr3_0693_misfolding; PAS_chr3_0704_misfolding; PAS_chr3_0726_misfolding; PAS_chr3_0731_misfolding; PAS_chr3_0743_misfolding; PAS_chr3_0744_misfolding; PAS_chr3_0754_misfolding; PAS_chr3_0761_misfolding; PAS_chr3_0770_misfolding; PAS_chr3_0781_misfolding; PAS_chr3_0783_misfolding; PAS_chr3_0788_misfolding; PAS_chr3_0826_misfolding; PAS_chr3_0832_misfolding; PAS_chr3_0834_misfolding; PAS_chr3_0841_misfolding; PAS_chr3_0842_misfolding; PAS_chr3_0843_misfolding; PAS_chr3_0867_misfolding; PAS_chr3_0870_misfolding; PAS_chr3_0876_misfolding; PAS_chr3_0881_misfolding; PAS_chr3_0887_misfolding; PAS_chr3_0890_misfolding; PAS_chr3_0899_misfolding; PAS_chr3_0915_misfolding; PAS_chr3_0918_misfolding; PAS_chr3_0932_misfolding; PAS_chr3_0936_misfolding; PAS_chr3_0943_misfolding; PAS_chr3_0949_misfolding; PAS_chr3_0951_misfolding; PAS_chr3_0954_misfolding; PAS_chr3_0962_misfolding; PAS_chr3_0965_misfolding; PAS_chr3_0987_misfolding; PAS_chr3_0996_misfolding; PAS_chr3_1002_misfolding; PAS_chr3_1006_misfolding; PAS_chr3_1007_misfolding; PAS_chr3_1024_misfolding; PAS_chr3_1025_misfolding; PAS_chr3_1028_misfolding; PAS_chr3_1031_misfolding; PAS_chr3_1037_misfolding; PAS_chr3_1084_misfolding; PAS_chr3_1091_misfolding; PAS_chr3_1115_misfolding; PAS_chr3_1126_misfolding; PAS_chr3_1138_misfolding; PAS_chr3_1192_misfolding; PAS_chr3_1194_misfolding; PAS_chr3_1197_misfolding; PAS_chr3_1255_misfolding; PAS_chr4_0023_misfolding; PAS_chr4_0043_misfolding; PAS_chr4_0050_misfolding; PAS_chr4_0060_misfolding; PAS_chr4_0065_misfolding; PAS_chr4_0081_misfolding; PAS_chr4_0112_misfolding; PAS_chr4_0137_misfolding; PAS_chr4_0147_misfolding; PAS_chr4_0150_misfolding; PAS_chr4_0167_misfolding; PAS_chr4_0173_misfolding; PAS_chr4_0191_misfolding; PAS_chr4_0196_misfolding; PAS_chr4_0197_misfolding; PAS_chr4_0212_misfolding; PAS_chr4_0226_misfolding; PAS_chr4_0233_misfolding; PAS_chr4_0247_misfolding; PAS_chr4_0255_misfolding; PAS_chr4_0266_misfolding; PAS_chr4_0276_misfolding; PAS_chr4_0280_misfolding; PAS_chr4_0285_misfolding; PAS_chr4_0294_misfolding; PAS_chr4_0300_misfolding; PAS_chr4_0314_misfolding; PAS_chr4_0330_misfolding; PAS_chr4_0335_misfolding; PAS_chr4_0336_misfolding; PAS_chr4_0338_misfolding; PAS_chr4_0339_misfolding; PAS_chr4_0341_misfolding; PAS_chr4_0343_misfolding; PAS_chr4_0344_misfolding; PAS_chr4_0352_misfolding; PAS_chr4_0356_misfolding; PAS_chr4_0369_misfolding; PAS_chr4_0387_misfolding; PAS_chr4_0393_misfolding; PAS_chr4_0401_misfolding; PAS_chr4_0405_misfolding; PAS_chr4_0408_misfolding; PAS_chr4_0415_misfolding; PAS_chr4_0418_misfolding; PAS_chr4_0433_misfolding; PAS_chr4_0437_misfolding; PAS_chr4_0470_misfolding; PAS_chr4_0478_misfolding; PAS_chr4_0522_misfolding; PAS_chr4_0550_misfolding; PAS_chr4_0576_misfolding; PAS_chr4_0578_misfolding; PAS_chr4_0593_misfolding; PAS_chr4_0613_misfolding; PAS_chr4_0624_misfolding; PAS_chr4_0648_misfolding; PAS_chr4_0664_misfolding; PAS_chr4_0665_misfolding; PAS_chr4_0677_misfolding; PAS_chr4_0684_misfolding; PAS_chr4_0700_misfolding; PAS_chr4_0703_misfolding; PAS_chr4_0709_misfolding; PAS_chr4_0730_misfolding; PAS_chr4_0731_misfolding; PAS_chr4_0736_misfolding; PAS_chr4_0783_misfolding; PAS_chr4_0785_misfolding; PAS_chr4_0786_misfolding; PAS_chr4_0790_misfolding; PAS_chr4_0815_misfolding; PAS_chr4_0816_misfolding; PAS_chr4_0818_misfolding; PAS_chr4_0826_misfolding; PAS_chr4_0842_misfolding; PAS_chr4_0847_misfolding; PAS_chr4_0865_misfolding; PAS_chr4_0907_misfolding; PAS_chr4_0912_misfolding; PAS_chr4_0922_misfolding; PAS_chr4_0925_misfolding; PAS_chr4_0940_misfolding; PAS_chr4_0968_misfolding; PAS_chr4_0974_misfolding; PAS_chr4_0988_misfolding.
Boundary reactions, cytoplasm, closed by default: PAS_chr4_0990_misfolding; PAS_chr4_0996_misfolding; PAS_FragB_0049_misfolding; PAS_chr1-1_0036_misfolding; PAS_chr1-1_0048_misfolding; PAS_chr1-1_0150_misfolding; PAS_chr1-1_0180_misfolding; PAS_chr1-1_0181_misfolding; PAS_chr1-1_0294_misfolding; PAS_chr1-1_0367_misfolding; PAS_chr1-3_0053_misfolding; PAS_chr1-3_0057_misfolding; PAS_chr1-3_0140_misfolding; PAS_chr1-4_0010_misfolding; PAS_chr1-4_0034_misfolding; PAS_chr1-4_0113_misfolding; PAS_chr1-4_0134_misfolding; PAS_chr1-4_0158_misfolding; PAS_chr1-4_0210_misfolding; PAS_chr1-4_0231_misfolding; PAS_chr1-4_0317_misfolding; PAS_chr1-4_0334_misfolding; PAS_chr1-4_0432_misfolding; PAS_chr1-4_0452_misfolding; PAS_chr1-4_0546_misfolding; PAS_chr1-4_0550_misfolding; PAS_chr2-1_0076_misfolding; PAS_chr2-1_0282_misfolding; PAS_chr2-1_0297_misfolding; PAS_chr2-1_0448_misfolding; PAS_chr2-1_0537_misfolding; PAS_chr2-1_0788_misfolding; PAS_chr2-1_0892_misfolding; PAS_chr2-2_0066_misfolding; PAS_chr2-2_0415_misfolding; PAS_chr3_0122_misfolding; PAS_chr3_0143_misfolding; PAS_chr3_0280_misfolding; PAS_chr3_0509_misfolding; PAS_chr3_0534_misfolding; PAS_chr3_0614_misfolding; PAS_chr3_0690_misfolding; PAS_chr3_0856_misfolding; PAS_chr3_0924_misfolding; PAS_chr3_0990_misfolding; PAS_chr3_1098_misfolding; PAS_chr4_0078_misfolding; PAS_chr4_0088_misfolding; PAS_chr4_0225_misfolding; PAS_chr4_0297_misfolding; PAS_chr4_0322_misfolding; PAS_chr4_0484_misfolding; PAS_chr4_0552_misfolding; PAS_chr4_0600_misfolding; PAS_chr4_0650_misfolding; PAS_chr4_0695_misfolding; PAS_chr4_0746_misfolding; PAS_chr4_0798_misfolding; PAS_chr4_0852_misfolding; AT250_GQ_6800282_misfolding; AT250_GQ_6803480_misfolding; AT250_GQ_6803631_misfolding; AT250_GQ_6804763_misfolding; AT250_GQ_6805098_misfolding; PAS_FragB_0036_misfolding; PAS_FragD_0013_misfolding; PAS_FragD_0014_misfolding; PAS_c034_0038_misfolding; PAS_c131_0011_misfolding; PAS_chr1-1_0031_misfolding; PAS_chr1-1_0076_misfolding; PAS_chr1-1_0183_misfolding; PAS_chr1-1_0186_misfolding; PAS_chr1-1_0189_misfolding; PAS_chr1-1_0199_misfolding; PAS_chr1-1_0216_misfolding; PAS_chr1-1_0219_misfolding; PAS_chr1-1_0236_misfolding; PAS_chr1-1_0283_misfolding; PAS_chr1-1_0302_misfolding; PAS_chr1-1_0337_misfolding; PAS_chr1-1_0345_misfolding; PAS_chr1-1_0363_misfolding; PAS_chr1-1_0364_misfolding; PAS_chr1-1_0382_misfolding; PAS_chr1-1_0439_misfolding; PAS_chr1-1_0446_misfolding; PAS_chr1-3_0034_misfolding; PAS_chr1-3_0068_misfolding; PAS_chr1-3_0101_misfolding; PAS_chr1-3_0115_misfolding; PAS_chr1-3_0151_misfolding; PAS_chr1-3_0193_misfolding; PAS_chr1-3_0258_misfolding; PAS_chr1-3_0300_misfolding; PAS_chr1-4_0063_misfolding; PAS_chr1-4_0117_misfolding; PAS_chr1-4_0235_misfolding; PAS_chr1-4_0239_misfolding; PAS_chr1-4_0262_misfolding; PAS_chr1-4_0275_misfolding; PAS_chr1-4_0352_misfolding; PAS_chr1-4_0353_misfolding; PAS_chr1-4_0412_misfolding; PAS_chr1-4_0422_misfolding; PAS_chr1-4_0461_misfolding; PAS_chr1-4_0471_misfolding; PAS_chr1-4_0491_misfolding; PAS_chr1-4_0504_misfolding; PAS_chr1-4_0507_misfolding; PAS_chr1-4_0521_misfolding; PAS_chr1-4_0567_misfolding; PAS_chr1-4_0589_misfolding; PAS_chr1-4_0680_misfolding; PAS_chr2-1_0022_misfolding; PAS_chr2-1_0086_misfolding; PAS_chr2-1_0087_misfolding; PAS_chr2-1_0105_misfolding; PAS_chr2-1_0122_misfolding; PAS_chr2-1_0164_misfolding; PAS_chr2-1_0188_misfolding; PAS_chr2-1_0222_misfolding; PAS_chr2-1_0267_misfolding; PAS_chr2-1_0291_misfolding; PAS_chr2-1_0362_misfolding; PAS_chr2-1_0380_misfolding; PAS_chr2-1_0410_misfolding; PAS_chr2-1_0482_misfolding; PAS_chr2-1_0483_misfolding; PAS_chr2-1_0486_misfolding; PAS_chr2-1_0584_misfolding; PAS_chr2-1_0597_misfolding; PAS_chr2-1_0634_misfolding; PAS_chr2-1_0656_misfolding; PAS_chr2-1_0658_misfolding; PAS_chr2-1_0728_misfolding; PAS_chr2-1_0779_misfolding; PAS_chr2-1_0783_misfolding; PAS_chr2-2_0054_misfolding; PAS_chr2-2_0073_misfolding; PAS_chr2-2_0106_misfolding; PAS_chr2-2_0109_misfolding; PAS_chr2-2_0229_misfolding; PAS_chr2-2_0247_misfolding; PAS_chr2-2_0257_misfolding; PAS_chr2-2_0326_misfolding; PAS_chr2-2_0341_misfolding; PAS_chr2-2_0412_misfolding; PAS_chr2-2_0476_misfolding; PAS_chr3_0038_misfolding.